# 2-Oxocarboxylic acid metabolism - Francisella marina
KEGG pathway fmi01210
Organism: Francisella marina (Prokaryotes > Bacteria > other Gammaproteobacteria > Francisella)
The steps and any description are KEGG's general ones. This genome's genes are matched to them by orthology.
Class: Pathway map

[Valine/isoleucine biosynthesis, pyruvate => valine / 2-oxobutanoate => isoleucine (module M00019, complete in this genome)]
(1) Pyruvate => (S)-2-Acetolactate. (S)-2-Acetolactate + CO2 <=> 2 Pyruvate (R00226, EC 2.2.1.6). Catalysed by acetolactate synthase I/II/III large subunit: ilvB (F0R74_02215); acetolactate synthase I/III small subunit: F0R74_02220.
(2) (S)-2-Acetolactate <=> 3-Hydroxy-3-methyl-2-oxobutanoic acid (R05071, EC 1.1.1.86). Catalysed by ketol-acid reductoisomerase: F0R74_00815.
(3) 3-Hydroxy-3-methyl-2-oxobutanoic acid => (R)-2,3-Dihydroxy-3-methylbutanoate. (R)-2,3-Dihydroxy-3-methylbutanoate + NADP+ <=> 3-Hydroxy-3-methyl-2-oxobutanoic acid + NADPH + H+ (R04440, EC 1.1.1.86). Catalysed by ketol-acid reductoisomerase: F0R74_00815.
Alternative to steps 2-3: (S)-2-Acetolactate => (R)-2,3-Dihydroxy-3-methylbutanoate. (R)-2,3-Dihydroxy-3-methylbutanoate + NADP+ <=> (S)-2-Acetolactate + NADPH + H+ (R04439, EC 1.1.1.86). Catalysed by ketol-acid reductoisomerase: F0R74_00815.
(4) (R)-2,3-Dihydroxy-3-methylbutanoate => 3-Methyl-2-oxobutanoic acid. (R)-2,3-Dihydroxy-3-methylbutanoate <=> 3-Methyl-2-oxobutanoic acid + H2O (R04441, EC 4.2.1.9). Catalysed by dihydroxy-acid dehydratase: ilvD (F0R74_02210).
(5) 3-Methyl-2-oxobutanoic acid <=> L-Valine. L-Valine + 2-Oxoglutarate <=> 3-Methyl-2-oxobutanoic acid + L-Glutamate (R01214, EC 2.6.1.42). Catalysed by branched-chain amino acid aminotransferase: F0R74_08655.
(6) New starting compound: 2-Oxobutanoate => (S)-2-Aceto-2-hydroxybutanoate. Pyruvate + 2-Oxobutanoate <=> (S)-2-Aceto-2-hydroxybutanoate + CO2 (R08648, EC 2.2.1.6). Catalysed by acetolactate synthase I/II/III large subunit: ilvB; acetolactate synthase I/III small subunit: F0R74_02220.
(7) (S)-2-Aceto-2-hydroxybutanoate <=> (R)-3-Hydroxy-3-methyl-2-oxopentanoate (R05069, EC 1.1.1.86). Catalysed by ketol-acid reductoisomerase: F0R74_00815.
(8) (R)-3-Hydroxy-3-methyl-2-oxopentanoate => (R)-2,3-Dihydroxy-3-methylpentanoate. (R)-2,3-Dihydroxy-3-methylpentanoate + NADP+ <=> (R)-3-Hydroxy-3-methyl-2-oxopentanoate + NADPH + H+ (R05068, EC 1.1.1.86). Catalysed by ketol-acid reductoisomerase: F0R74_00815.
(9) (R)-2,3-Dihydroxy-3-methylpentanoate => (S)-3-Methyl-2-oxopentanoic acid. (R)-2,3-Dihydroxy-3-methylpentanoate <=> (S)-3-Methyl-2-oxopentanoic acid + H2O (R05070, EC 4.2.1.9). Catalysed by dihydroxy-acid dehydratase: ilvD.
(10) (S)-3-Methyl-2-oxopentanoic acid <=> L-Isoleucine. L-Isoleucine + 2-Oxoglutarate <=> (S)-3-Methyl-2-oxopentanoic acid + L-Glutamate (R02199, EC 2.6.1.42). Catalysed by branched-chain amino acid aminotransferase: F0R74_08655.

[Citrate cycle, first carbon oxidation, oxaloacetate => 2-oxoglutarate (module M00010, complete in this genome)]
(1) Oxaloacetate + Acetyl-CoA => Citrate. Citrate + CoA <=> Acetyl-CoA + H2O + Oxaloacetate (R00351, EC 2.3.3.1). Catalysed by citrate synthase: F0R74_07555.
(2) Citrate => Isocitrate. Citrate <=> cis-Aconitate + H2O (R01325, EC 4.2.1.3). Catalysed by aconitate hydratase: acnA (F0R74_07470). Then: Isocitrate <=> cis-Aconitate + H2O (R01900, EC 4.2.1.3). Catalysed by aconitate hydratase: acnA. Alternatively: Citrate <=> Isocitrate (R01324, EC 4.2.1.3). Catalysed by aconitate hydratase: acnA.
(3) Isocitrate => 2-Oxoglutarate. Isocitrate + NADP+ <=> Oxalosuccinate + NADPH + H+ (R01899, EC 1.1.1.42). Catalysed by isocitrate dehydrogenase: F0R74_06100. Then: Oxalosuccinate <=> 2-Oxoglutarate + CO2 (R00268, EC 1.1.1.42). Catalysed by isocitrate dehydrogenase: F0R74_06100. Alternatively: Isocitrate + NADP+ <=> 2-Oxoglutarate + CO2 + NADPH + H+ (R00267, EC 1.1.1.42). Catalysed by isocitrate dehydrogenase: F0R74_06100.

[Leucine biosynthesis, 2-oxoisovalerate => 2-oxoisocaproate (module M00432, complete in this genome)]
(1) 3-Methyl-2-oxobutanoic acid + Acetyl-CoA => alpha-Isopropylmalate. alpha-Isopropylmalate + CoA <=> Acetyl-CoA + 3-Methyl-2-oxobutanoic acid + H2O (R01213, EC 2.3.3.13). Catalysed by 2-isopropylmalate synthase: F0R74_08650.
(2) alpha-Isopropylmalate => (2R,3S)-3-Isopropylmalate. alpha-Isopropylmalate <=> 2-Isopropylmaleate + H2O (R03968, EC 4.2.1.33). Catalysed by 3-isopropylmalate/(R)-2-methylmalate dehydratase large subunit: leuC (F0R74_08645); 3-isopropylmalate/(R)-2-methylmalate dehydratase small subunit: leuD (F0R74_08640). Then: (2R,3S)-3-Isopropylmalate <=> 2-Isopropylmaleate + H2O (R04001, EC 4.2.1.33). Catalysed by 3-isopropylmalate/(R)-2-methylmalate dehydratase large subunit: leuC; 3-isopropylmalate/(R)-2-methylmalate dehydratase small subunit: leuD.
(3) (2R,3S)-3-Isopropylmalate => 4-Methyl-2-oxopentanoate. (2R,3S)-3-Isopropylmalate + NAD+ <=> (2S)-2-Isopropyl-3-oxosuccinate + NADH + H+ (R04426, EC 1.1.1.85). Catalysed by 3-isopropylmalate dehydrogenase: leuB (F0R74_08635). Then: 4-Methyl-2-oxopentanoate + CO2 <=> (2S)-2-Isopropyl-3-oxosuccinate (R01652). Non-enzymatic.

[Ornithine biosynthesis, glutamate => ornithine (module M00028, partly present)]
(1) L-Glutamate => N-Acetyl-L-glutamate. Acetyl-CoA + L-Glutamate <=> CoA + N-Acetyl-L-glutamate (R00259, EC 2.3.1.1). Catalysed by glutamate N-acetyltransferase / amino-acid N-acetyltransferase: argJ (F0R74_09750).
(2) N-Acetyl-L-glutamate => N-Acetyl-L-glutamate 5-phosphate. ATP + N-Acetyl-L-glutamate <=> ADP + N-Acetyl-L-glutamate 5-phosphate (R02649, EC 2.7.2.8). Catalysed by acetylglutamate kinase: argB (F0R74_09745).
(3) N-Acetyl-L-glutamate 5-phosphate => N-Acetyl-L-glutamate 5-semialdehyde. N-Acetyl-L-glutamate 5-semialdehyde + Orthophosphate + NADP+ <=> N-Acetyl-L-glutamate 5-phosphate + NADPH + H+ (R03443, EC 1.2.1.38). Catalysed by N-acetyl-gamma-glutamyl-phosphate reductase: argC (F0R74_09755).
(4) N-Acetyl-L-glutamate 5-semialdehyde => N-Acetylornithine. Reaction R02283. No gene is listed for this step.
(5) N-Acetylornithine => L-Ornithine. N-Acetylornithine + L-Glutamate <=> L-Ornithine + N-Acetyl-L-glutamate (R02282, EC 2.3.1.35). Catalysed by glutamate N-acetyltransferase / amino-acid N-acetyltransferase: argJ.

[Ectoine biosynthesis, aspartate => ectoine (module M00033, partly present)]
(1) L-Aspartate => 4-Phospho-L-aspartate. ATP + L-Aspartate <=> ADP + 4-Phospho-L-aspartate (R00480, EC 2.7.2.4). Catalysed by aspartate kinase: F0R74_07830, lysC (F0R74_08120).
(2) 4-Phospho-L-aspartate => L-Aspartate 4-semialdehyde. L-Aspartate 4-semialdehyde + Orthophosphate + NADP+ <=> 4-Phospho-L-aspartate + NADPH + H+ (R02291, EC 1.2.1.11). Catalysed by aspartate-semialdehyde dehydrogenase: asd (F0R74_01040).
(3) L-Aspartate 4-semialdehyde => L-2,4-Diaminobutanoate. L-Glutamate + L-Aspartate 4-semialdehyde <=> 2-Oxoglutarate + L-2,4-Diaminobutanoate (R06977, EC 2.6.1.76). Catalysed by diaminobutyrate-2-oxoglutarate transaminase: F0R74_07835.
(4) L-2,4-Diaminobutanoate => N(gamma)-Acetyldiaminobutyrate. Reaction R06978. No gene is listed for this step.
(5) N(gamma)-Acetyldiaminobutyrate => Ectoine. Reaction R06979. No gene is listed for this step.

[Isoleucine biosynthesis, pyruvate => 2-oxobutanoate (module M00535, partly present)]
(1) Pyruvate => (R)-2-Methylmalate. Reaction R07399. No gene is listed for this step.
(2) (R)-2-Methylmalate => 2-Methylmaleate. (R)-2-Methylmalate <=> 2-Methylmaleate + H2O (R03896, EC 4.2.1.35). Catalysed by 3-isopropylmalate/(R)-2-methylmalate dehydratase large subunit: leuC; 3-isopropylmalate/(R)-2-methylmalate dehydratase small subunit: leuD.
(3) 2-Methylmaleate => D-erythro-3-Methylmalate. 2-Methylmaleate + H2O <=> D-erythro-3-Methylmalate (R03898, EC 4.2.1.35). Catalysed by 3-isopropylmalate/(R)-2-methylmalate dehydratase large subunit: leuC; 3-isopropylmalate/(R)-2-methylmalate dehydratase small subunit: leuD.
(4) D-erythro-3-Methylmalate => 2-Oxobutanoate. 2-Oxobutanoate + CO2 + NADH + H+ <=> D-erythro-3-Methylmalate + NAD+ (R00994, EC 1.1.1.85). Catalysed by 3-isopropylmalate dehydrogenase: leuB.

[Further reactions]
Links 2-Oxoglutarate + L-Phenylalanine and L-Glutamate + Phenylpyruvate. L-Phenylalanine + 2-Oxoglutarate <=> Phenylpyruvate + L-Glutamate (R00694, EC 2.6.1.1). Catalysed by aspartate aminotransferase: F0R74_00445, F0R74_04235, F0R74_08095.
Links 2-Oxoglutarate + L-Tyrosine and L-Glutamate + 3-(4-Hydroxyphenyl)pyruvate. L-Tyrosine + 2-Oxoglutarate <=> 3-(4-Hydroxyphenyl)pyruvate + L-Glutamate (R00734, EC 2.6.1.1). Catalysed by aspartate aminotransferase: F0R74_00445, F0R74_04235, F0R74_08095.
2-Oxoglutarate => Succinyl-CoA. 2-Oxoglutarate + CoA + NAD+ <=> Succinyl-CoA + CO2 + NADH + H+ (R08549, EC 1.2.1.105). Catalysed by 2-oxoglutarate dehydrogenase E1 component: F0R74_07530; dihydrolipoyl dehydrogenase: lpdA (F0R74_06365); 2-oxoglutarate dehydrogenase E2 component (dihydrolipoamide succinyltransferase): odhB (F0R74_07525).
2-Oxoadipate => Glutaryl-CoA. 2-Oxoadipate + CoA + NAD+ <=> Glutaryl-CoA + CO2 + NADH + H+ (R01933, EC 1.2.1.-). Catalysed by dihydrolipoyl dehydrogenase: lpdA; 2-oxoglutarate dehydrogenase E2 component (dihydrolipoamide succinyltransferase): odhB.
Pyruvate => Acetyl-CoA. Pyruvate + CoA + NAD+ <=> Acetyl-CoA + CO2 + NADH + H+ (R00209, EC 1.2.1.104). Catalysed by pyruvate dehydrogenase E1 component: aceE (F0R74_06375); dihydrolipoyl dehydrogenase: lpdA; pyruvate dehydrogenase E2 component (dihydrolipoyllysine-residue acetyltransferase): aceF (F0R74_06370).
3-Methyl-2-oxobutanoic acid => 2-Methylpropanoyl-CoA. 3-Methyl-2-oxobutanoic acid + CoA + NAD+ <=> 2-Methylpropanoyl-CoA + CO2 + NADH + H+ (R01210, EC 1.2.1.25). Catalysed by dihydrolipoyl dehydrogenase: lpdA.
2-Oxobutanoate <=> (S)-2-Aminobutanoate. (S)-2-Aminobutanoate + 2-Oxoglutarate <=> 2-Oxobutanoate + L-Glutamate (R10991, EC 2.6.1.42). Catalysed by branched-chain amino acid aminotransferase: F0R74_08655.
(S)-3-Methyl-2-oxopentanoic acid => (S)-2-Methylbutanoyl-CoA. (S)-3-Methyl-2-oxopentanoic acid + CoA + NAD+ <=> (S)-2-Methylbutanoyl-CoA + CO2 + NADH + H+ (R03171, EC 1.2.1.25). Catalysed by dihydrolipoyl dehydrogenase: lpdA.
Oxaloacetate <=> L-Aspartate. L-Aspartate + 2-Oxoglutarate <=> Oxaloacetate + L-Glutamate (R00355, EC 2.6.1.1). Catalysed by aspartate aminotransferase: F0R74_00445, F0R74_04235, F0R74_08095.
alpha-Isopropylmalate => (2R,3S)-3-Isopropylmalate. (2R,3S)-3-Isopropylmalate <=> alpha-Isopropylmalate (R10170, EC 4.2.1.33). Catalysed by 3-isopropylmalate/(R)-2-methylmalate dehydratase large subunit: leuC; 3-isopropylmalate/(R)-2-methylmalate dehydratase small subunit: leuD.
(2R,3S)-3-Isopropylmalate => 4-Methyl-2-oxopentanoate. (2R,3S)-3-Isopropylmalate + NAD+ <=> 4-Methyl-2-oxopentanoate + CO2 + NADH + H+ (R10052, EC 1.1.1.85). Catalysed by 3-isopropylmalate dehydrogenase: leuB.
4-Methyl-2-oxopentanoate <=> L-Leucine. L-Leucine + 2-Oxoglutarate <=> 4-Methyl-2-oxopentanoate + L-Glutamate (R01090, EC 2.6.1.42). Catalysed by branched-chain amino acid aminotransferase: F0R74_08655.
4-Methyl-2-oxopentanoate => 3-Methylbutanoyl-CoA. 4-Methyl-2-oxopentanoate + CoA + NAD+ <=> 3-Methylbutanoyl-CoA + CO2 + NADH + H+ (R01651, EC 1.2.1.25). Catalysed by dihydrolipoyl dehydrogenase: lpdA.
2-(2'-Methylthio)ethylmalic acid <=> 3-(2'-Methylthio)ethylmalic acid (R08620, EC 4.2.1.170). Catalysed by 3-isopropylmalate/(R)-2-methylmalate dehydratase large subunit: leuC.
Links 2-Oxo-5-methylthiopentanoic acid and Homomethionine. 2-Oxo-5-methylthiopentanoic acid + L-Amino acid <=> Homomethionine + 2-Oxo acid (R08622, EC 2.6.1.-). Catalysed by branched-chain amino acid aminotransferase: F0R74_08655.
2-(3'-Methylthio)propylmalic acid <=> 3-(3'-Methylthio)propylmalic acid (R08624, EC 4.2.1.170). Catalysed by 3-isopropylmalate/(R)-2-methylmalate dehydratase large subunit: leuC.
Links 2-Oxo-6-methylthiohexanoic acid and Dihomomethionine. 2-Oxo-6-methylthiohexanoic acid + L-Amino acid <=> Dihomomethionine + 2-Oxo acid (R08626, EC 2.6.1.-). Catalysed by branched-chain amino acid aminotransferase: F0R74_08655.
2-(4'-Methylthio)butylmalic acid <=> 3-(4'-Methylthio)butylmalic acid (R08628, EC 4.2.1.170). Catalysed by 3-isopropylmalate/(R)-2-methylmalate dehydratase large subunit: leuC.
2-(5'-Methylthio)pentylmalic acid <=> 3-(5'-Methylthio)pentylmalic acid (R08634, EC 4.2.1.170). Catalysed by 3-isopropylmalate/(R)-2-methylmalate dehydratase large subunit: leuC.
2-(6'-Methylthio)hexylmalic acid <=> 3-(6'-Methylthio)hexylmalic acid (R08641, EC 4.2.1.170). Catalysed by 3-isopropylmalate/(R)-2-methylmalate dehydratase large subunit: leuC.
2-(7'-Methylthio)heptylmalic acid <=> 3-(7'-Methylthio)heptylmalic acid (R08645, EC 4.2.1.170). Catalysed by 3-isopropylmalate/(R)-2-methylmalate dehydratase large subunit: leuC.

[Modules complete in this genome]
Valine/isoleucine biosynthesis, pyruvate => valine / 2-oxobutanoate => isoleucine (M00019)
Citrate cycle, first carbon oxidation, oxaloacetate => 2-oxoglutarate (M00010)
Citrate cycle, second carbon oxidation, 2-oxoglutarate => oxaloacetate (M00011)
Leucine biosynthesis, 2-oxoisovalerate => 2-oxoisocaproate (M00432)
Pyruvate oxidation, pyruvate => acetyl-CoA (M00307)
